A KEGG organism pathway
Organism: Methanosarcina siciliae HI350 (Prokaryotes > Archaea > Methanobacteriota > Methanosarcina)
The steps and any description are KEGG's general ones. This genome's genes are matched to them by orthology.

Genes:
- MSSIH_0139: cytochrome C oxidase, subunit II, putative [K02275; EC 7.1.1.9]
- MSSIH_2991: Cytochrome d ubiquinol oxidase subunit I [K00425; EC 7.1.1.7]
- MSSIH_2990: Cytochrome d ubiquinol oxidase subunit II [K00426; EC 7.1.1.7]
- MSSIH_1372: Sodium-transporting ATPase subunit A [K02111; EC 7.1.2.2, 7.2.2.1]
- MSSIH_1366: Sodium-transporting ATPase subunit D [K02112; EC 7.1.2.2, 7.2.2.1]
- MSSIH_1373: Sodium-transporting ATPase subunit G [K02115]
- MSSIH_1367: ATP synthase epsilon chain [K02114]
- MSSIH_1369: Sodium-transporting ATPase subunit B [K02108]
- MSSIH_1371: ATP synthase B chain [K02109]
- MSSIH_1370: Sodium-transporting ATPase subunit E [K02110]
- MSSIH_3444: V-type ATP synthase subunit A [K02117; EC 7.1.2.2, 7.2.2.1]
- MSSIH_3443: V-type ATP synthase subunit B [K02118]
- MSSIH_3446: V-type ATP synthase subunit C [K02119]
- MSSIH_3442: V-type ATP synthase subunit D [K02120]
- MSSIH_3447: V-type ATP synthase subunit E [K02121]
- MSSIH_3445: V-type ATP synthase subunit F [K02122]
- MSSIH_3450: V-type ATP synthase subunit G [K02107]
- MSSIH_3449: V-type ATP synthase subunit I [K02123]
- MSSIH_3448: V-type ATP synthase subunit K [K02124]
- MSSIH_2176: Lead, cadmium, zinc and mercury transporting ATPase [K01535; EC 7.1.2.1]
- MSSIH_1442: Lead, cadmium, zinc and mercury transporting ATPase [K01535; EC 7.1.2.1]
- MSSIH_2695: Inorganic pyrophosphatase [K01507; EC 3.6.1.1]
- MSSIH_2325: Inorganic pyrophosphatase [K01507; EC 3.6.1.1]
- MSSIH_2435: Inorganic pyrophosphatase [K01507; EC 3.6.1.1]
- MSSIH_3893: Polyphosphate kinase [K00937; EC 2.7.4.1]

The pathway described above: Oxidative phosphorylation - Methanosarcina siciliae HI350
KEGG pathway msz00190
Class: Metabolism > Energy metabolism

Modules complete in this genome:
- V/A-type ATPase, prokaryotes (M00159)
